One subsystem of bin12.fa_assembly.RAST.mdl (vicru93/Community-scale-metabolic-modelling-in-AD), a genome-scale metabolic model of an organism or community that the file does not name: 7 reactions.
The model file names no subsystems; reactions are grouped by the subsystem or pathway that their identifiers have in BiGG, VMH, KEGG or MetaCyc, so a group may be only a fragment of its pathway.

1. chorismate pyruvate-lyase (4-hydroxybenzoate-forming), EC 4.1.3.40
   Chorismate → 4-Hydroxybenzoate + Pyruvate  (cytosol)

2. all-trans-octaprenyl-diphosphate:4-hydroxybenzoate 3-octaprenyltransferase, EC 2.5.1.-, 2.5.1.39
   4-Hydroxybenzoate + Farnesylfarnesylgeraniol → 3-Octaprenyl-4-hydroxybenzoate + PPi + H+  (cytosol)

3. 3-octaprenyl-4-hydroxybenzoate carboxy-lyase, EC 4.1.1.-
   H+ + 3-Octaprenyl-4-hydroxybenzoate → CO2 + 2-Octaprenylphenol  (cytosol)

4. Chorismate hydroxymutase, EC 5.4.99.6, 5.4.4.2
   Chorismate → Isochorismate  (cytosol)

5. (1R,6R)-6-hydroxy-2-succinylcyclohexa-2,4-diene-1-carboxylate hydrolyase (2-succinylbenzoate-forming), EC 4.2.1.113
   SHCHC → H2O + Succinylbenzoate  (cytosol)

6. O-Succinylbenzoate:CoA ligase (AMP-forming), EC 6.2.1.26
   Succinylbenzoate + ATP + CoA → PPi + AMP + H+ + Succinylbenzoyl-CoA  (cytosol)

7. S-adenosyl-L-methionine:3-(all-trans-octaprenyl)benzene-1,2-diol 2-O-methyltransferase, EC 2.1.1.222
   S-Adenosyl-L-methionine + 2-Octaprenyl-6-hydroxyphenol → S-Adenosyl-homocysteine + H+ + 2-Octaprenyl-6-methoxyphenol  (cytosol)

Subsystem: Ubiquinone and other terpenoid-quinone biosynthesis